Transport reactions in Homo sapiens (part 16 of 21)
Subsystem of blankName (saracardoso/Metabolic_Models), a genome-scale metabolic model of Homo sapiens. It holds 4034 reactions and 586 genes.

reaction | equation | compartment | EC | gene rule | PMID
Transport of ValArgGly, Extracellular | H+ [extracellular] + Valyl-Arginyl-Glycine [extracellular] => H+ [cytosol] + Valyl-Arginyl-Glycine [cytosol] | several | - | SLC15A1 or SLC15A2 | - Closed in the default model.
Transport of ValHisAsn, Extracellular | H+ [extracellular] + Valyl-Histidyl-Asparagine [extracellular] => H+ [cytosol] + Valyl-Histidyl-Asparagine [cytosol] | several | - | SLC15A1 or SLC15A2 | - Closed in the default model.
Transport of ValLeuPhe, Extracellular | H+ [extracellular] + Valyl-Leucyl-Phenylalanine [extracellular] => H+ [cytosol] + Valyl-Leucyl-Phenylalanine [cytosol] | several | - | SLC15A1 or SLC15A2 | - Closed in the default model.
Transport of ValLystyr, Extracellular | H+ [extracellular] + Valyl-Lysyl-Tyrosine [extracellular] => H+ [cytosol] + Valyl-Lysyl-Tyrosine [cytosol] | several | - | SLC15A1 or SLC15A2 | - Closed in the default model.
Transport of ValPheArg, Extracellular | H+ [extracellular] + Valyl-Phenylalanyl-Arginine [extracellular] => H+ [cytosol] + Valyl-Phenylalanyl-Arginine [cytosol] | several | - | SLC15A1 or SLC15A2 | - Closed in the default model.
Transport of ValProTrp, Extracellular | H+ [extracellular] + Valyl-Prolyl-Tryptophan [extracellular] => H+ [cytosol] + Valyl-Prolyl-Tryptophan [cytosol] | several | - | SLC15A1 or SLC15A2 | - Closed in the default model.
Transport of ValSerArg, Extracellular | H+ [extracellular] + Valyl-Seryl-Arginine [extracellular] => H+ [cytosol] + Valyl-Seryl-Arginine [cytosol] | several | - | SLC15A1 or SLC15A2 | - Closed in the default model.
Transport of ValTrpPhe, Extracellular | H+ [extracellular] + Valyl-Tryptophanyl-Phenylalanine [extracellular] => H+ [cytosol] + Valyl-Tryptophanyl-Phenylalanine [cytosol] | several | - | SLC15A1 or SLC15A2 | - Closed in the default model.
Transport of ValTrpVal, Extracellular | H+ [extracellular] + Valyl-Tryptophanyl-Valine [extracellular] => H+ [cytosol] + Valyl-Tryptophanyl-Valine [cytosol] | several | - | SLC15A1 or SLC15A2 | - Closed in the default model.
Transport of ValVal, Extracellular | H+ [extracellular] + Valyl-Valine [extracellular] => H+ [cytosol] + Valyl-Valine [cytosol] | several | - | SLC15A1 or SLC15A2 | - Closed in the default model.
Transport of TrpGlyAsp, Extracellular | H+ [extracellular] + Tryptophanyl-Glycyl-Aspartate [extracellular] => H+ [cytosol] + Tryptophanyl-Glycyl-Aspartate [cytosol] | several | - | SLC15A1 or SLC15A2 | - Closed in the default model.
Transport of 1-Gamma-Linolenoyl-Cholesterol, Cholesterol-Ester (18:3, Delta 6, 9, 12) | 1-Gamma-Linolenoyl-Cholesterol, Cholesterol-Ester (18:3, Delta 6, 9, 12) [extracellular] => 1-Gamma-Linolenoyl-Cholesterol, Cholesterol-Ester (18:3, Delta 6, 9, 12) [cytosol] | several | - | - | - Closed in the default model.
Intracellular Transport of 1-Gamma-Linolenoyl-Cholesterol, Cholesterol-Ester (18:3, Delta 6, 9, 12) | 1-Gamma-Linolenoyl-Cholesterol, Cholesterol-Ester (18:3, Delta 6, 9, 12) [cytosol] => 1-Gamma-Linolenoyl-Cholesterol, Cholesterol-Ester (18:3, Delta 6, 9, 12) [lysosome] | several | - | - | - Closed in the default model.
Transport of 1-Gamma-Linolenoyl-Cholesterol, Cholesterol-Ester (18:2, Delta 9, 12) | 1-Linoleoyl-Cholesterol, Cholesterol-Ester (18:2, Delta 9, 12) [extracellular] => 1-Linoleoyl-Cholesterol, Cholesterol-Ester (18:2, Delta 9, 12) [cytosol] | several | - | - | - Closed in the default model.
Intracellular Transport of 1-Linoleoyl-Cholesterol, Cholesterol-Ester (18:2, Delta 9, 12) | 1-Linoleoyl-Cholesterol, Cholesterol-Ester (18:2, Delta 9, 12) [cytosol] => 1-Linoleoyl-Cholesterol, Cholesterol-Ester (18:2, Delta 9, 12) [lysosome] | several | - | - | - Closed in the default model.
Transport of 1-Vaccenoyl-Cholesterol, Cholesterol-Ester (18:1, Delta 11) | 1-Vaccenoyl-Cholesterol, Cholesterol-Ester (18:1, Delta 11) [extracellular] => 1-Vaccenoyl-Cholesterol, Cholesterol-Ester (18:1, Delta 11) [cytosol] | several | - | - | - Closed in the default model.
Intracellular Transport of 1-Vaccenoyl-Cholesterol, Cholesterol-Ester (18:1, Delta 11) | 1-Vaccenoyl-Cholesterol, Cholesterol-Ester (18:1, Delta 11) [cytosol] => 1-Vaccenoyl-Cholesterol, Cholesterol-Ester (18:1, Delta 11) [lysosome] | several | - | - | - Closed in the default model.
Transport of 1-Timnodnoyl-Cholesterol, Cholesterol-Ester (20:5, Delta 5, 8, 11, 14, 17) | 1-Timnodnoyl-Cholesterol, Cholesterol-Ester (20:5, Delta 5,8,11,14,17) [extracellular] => 1-Timnodnoyl-Cholesterol, Cholesterol-Ester (20:5, Delta 5,8,11,14,17) [cytosol] | several | - | - | - Closed in the default model.
Intracellular Transport of 1-Timnodnoyl-Cholesterol, Cholesterol-Ester (20:5, Delta 5, 8, 11, 14, 17) | 1-Timnodnoyl-Cholesterol, Cholesterol-Ester (20:5, Delta 5,8,11,14,17) [cytosol] => 1-Timnodnoyl-Cholesterol, Cholesterol-Ester (20:5, Delta 5,8,11,14,17) [lysosome] | several | - | - | - Closed in the default model.
Transport of Cholesteryl Arachidonate, Cholesterol-Ester (20:4, Delta 5, 8, 11, 14) | Cholesteryl Arachidonate, Cholesterol-Ester (20:4, Delta 5,8,11,14) [extracellular] => Cholesteryl Arachidonate, Cholesterol-Ester (20:4, Delta 5,8,11,14) [cytosol] | several | - | - | - Closed in the default model.
Intracellular Transport of Cholesteryl Arachidonate, Cholesterol-Ester (20:4, Delta 5, 8, 11, 14) | Cholesteryl Arachidonate, Cholesterol-Ester (20:4, Delta 5,8,11,14) [cytosol] => Cholesteryl Arachidonate, Cholesterol-Ester (20:4, Delta 5,8,11,14) [lysosome] | several | - | - | - Closed in the default model.
Transport of Cholesteryl Docosahexanoate, Cholesterol-Ester (22:6, Delta 4, 7, 10, 13, 16, 19) | Cholesteryl Docosahexanoate, Cholesterol-Ester (22:6, Delta 4,7,10,13,16,19) [extracellular] => Cholesteryl Docosahexanoate, Cholesterol-Ester (22:6, Delta 4,7,10,13,16,19) [cytosol] | several | - | - | - Closed in the default model.
Intracellular Transport of Cholesteryl Docosahexanoate, Cholesterol-Ester (22:6, Delta 4, 7, 10, 13, 16, 19) | Cholesteryl Docosahexanoate, Cholesterol-Ester (22:6, Delta 4,7,10,13,16,19) [cytosol] => Cholesteryl Docosahexanoate, Cholesterol-Ester (22:6, Delta 4,7,10,13,16,19) [lysosome] | several | - | - | - Closed in the default model.
Transport of 3-Hydroxy Butyryl Carnitine | 3-Hydroxy Butyryl Carnitine [extracellular] <=> 3-Hydroxy Butyryl Carnitine [cytosol] | several | - | - | -
Transport of 3-Hydroxydodecanoylcarnitine | 3-Hydroxydodecanoylcarnitine [extracellular] <=> 3-Hydroxydodecanoylcarnitine [cytosol] | several | - | - | -
Transport of 3-Hydroxydecanoylcarnitine | 3-Hydroxydecanoylcarnitine [extracellular] <=> 3-Hydroxydecanoylcarnitine [cytosol] | several | - | - | -
Transport of 3-Hydroxyhexadecenoylcarnitine | 3-Hydroxyhexadecenoylcarnitine [extracellular] <=> 3-Hydroxyhexadecenoylcarnitine [cytosol] | several | - | - | -
Transport of 3-Hydroxyhexadecanoylcarnitine | 3-Hydroxyhexadecanoylcarnitine [extracellular] <=> 3-Hydroxyhexadecanoylcarnitine [cytosol] | several | - | - | -
Transport of 3-Hydroxy-Isovaleryl Carnitine | 3-Hydroxy-Isovaleryl Carnitine [extracellular] <=> 3-Hydroxy-Isovaleryl Carnitine [cytosol] | several | - | - | -
Transport of 3-Hydroxyoctadecadienoylcarnitine | 3-Hydroxyoctadecadienoylcarnitine [extracellular] <=> 3-Hydroxyoctadecadienoylcarnitine [cytosol] | several | - | - | -
Transport of 3-Hydroxyoctadecanoyl Carnitine | 3-Hydroxyoctadecanoyl Carnitine [extracellular] <=> 3-Hydroxyoctadecanoyl Carnitine [cytosol] | several | - | - | -
Transport of 3-Hydroxy-Octadecenoyl Carnitine | 3-Hydroxy-Octadecenoyl Carnitine [extracellular] => 3-Hydroxy-Octadecenoyl Carnitine [cytosol] | several | - | - | - Closed in the default model.
Transport of 3-Hydroxy-Tetradecanoyl Carnitine | 3-Hydroxy-Tetradecanoyl Carnitine [extracellular] <=> 3-Hydroxy-Tetradecanoyl Carnitine [cytosol] | several | - | - | -
Transport of 3-Hydroxy Tetradecenoyl-7-Carnitine | 3-Hydroxy Tetradecenoyl-7-Carnitine [extracellular] <=> 3-Hydroxy Tetradecenoyl-7-Carnitine [cytosol] | several | - | - | -
Transport of 3-Hydroxy Trans7, 10-Hexadecadienoyl Carnitine | 3-Hydroxy Trans7,10-Hexadecadienoyl Carnitine [extracellular] <=> 3-Hydroxy Trans7,10-Hexadecadienoyl Carnitine [cytosol] | several | - | - | -
Transport of 3-Hydroxy Trans5, 8Tetradecadienoyl Carnitine | 3-Hydroxy Trans5,8Tetradecadienoyl Carnitine [extracellular] <=> 3-Hydroxy Trans5,8Tetradecadienoyl Carnitine [cytosol] | several | - | - | -
Transport of Decenoyl Carnitine | Decenoyl Carnitine [extracellular] => Decenoyl Carnitine [cytosol] | several | - | - | - Closed in the default model.
Transport of Decanoyl Carnitine | Decanoyl Carnitine [extracellular] <=> Decanoyl Carnitine [cytosol] | several | - | - | -
Transport of Sebacoyl Carnitine | Sebacoyl Carnitine [extracellular] => Sebacoyl Carnitine [cytosol] | several | - | - | - Closed in the default model.
Transport of Dodecanedioyl Carnitine | Dodecanedioyl Carnitine [extracellular] <=> Dodecanedioyl Carnitine [cytosol] | several | - | - | -
Transport of Hexadecanedioic Acid Mono-L-Carnitine Ester | Hexadecanedioic Acid Mono-L-Carnitine Ester [extracellular] <=> Hexadecanedioic Acid Mono-L-Carnitine Ester [cytosol] | several | - | - | -
Transport of Malonyl Carnitine | Malonyl Carnitine [extracellular] => Malonyl Carnitine [cytosol] | several | - | - | - Closed in the default model.
Transport of Succinyl Carnitine | Succinyl Carnitine [extracellular] => Succinyl Carnitine [cytosol] | several | - | - | - Closed in the default model.
Transport of Tiglyl Carnitine | Tiglyl Carnitine [extracellular] <=> Tiglyl Carnitine [cytosol] | several | - | - | -
Transport of Glutaryl Carnitine | Glutaryl Carnitine [extracellular] <=> Glutaryl Carnitine [cytosol] | several | - | - | -
Transport of Adipoyl Carnitine | Adipoyl Carnitine [extracellular] <=> Adipoyl Carnitine [cytosol] | several | - | - | -
Transport of Octenoyl Carnitine | Octenoyl Carnitine [extracellular] => Octenoyl Carnitine [cytosol] | several | - | - | - Closed in the default model.
Transport of Octanoyl Carnitine | L-octanoylcarnitine [extracellular] <=> L-octanoylcarnitine [cytosol] | several | - | - | -
Transport of Suberyl Carnitine | Suberyl Carnitine [extracellular] <=> Suberyl Carnitine [cytosol] | several | - | - | -
Transport of Lauroyl Carnitine | Lauroyl Carnitine [extracellular] => Lauroyl Carnitine [cytosol] | several | - | - | - Closed in the default model.
Transport of Dodecenoyl Carnitine | Dodecenoyl Carnitine [extracellular] => Dodecenoyl Carnitine [cytosol] | several | - | - | - Closed in the default model.
Transport of Decadienoyl Carnitine | Decadienoyl Carnitine [extracellular] => Decadienoyl Carnitine [cytosol] | several | - | - | - Closed in the default model.
Transport of Isovaleryl Carnitine | Isovaleryl Carnitine [extracellular] <=> Isovaleryl Carnitine [cytosol] | several | - | - | -
Transport of Tetradecadienoyl Carnitine | Tetradecadienoyl Carnitine [extracellular] => Tetradecadienoyl Carnitine [cytosol] | several | - | - | - Closed in the default model.
Transport of Tetradecenoyl Carnitine | Tetradecenoyl Carnitine [extracellular] => Tetradecenoyl Carnitine [cytosol] | several | - | - | - Closed in the default model.
Intracellular Transport for Benzoyl-Glycine | hippurate [mitochondria] => hippurate [cytosol] | several | - | - | - Closed in the default model.
Transport of Hippurate (Benzoylglycine), Extracellular | hippurate [cytosol] <=> hippurate [extracellular] | several | - | - | -
Transport of Phenylacetylglycine, Mitochondrial | phenylacetylglycine [mitochondria] => phenylacetylglycine [cytosol] | several | - | - | - Closed in the default model.
Transport of phenylacetylglycine | phenylacetylglycine [cytosol] => phenylacetylglycine [extracellular] | several | - | - | 19072164 Closed in the default model.
Transport of Hexanoate (N-C6:0), Mitochondrial | Hexanoate (N-C6:0) [mitochondria] => Hexanoate (N-C6:0) [cytosol] | several | - | - | - Closed in the default model.
Transport of Hexanoate (N-C6:0), Extracellular | Hexanoate (N-C6:0) [cytosol] => Hexanoate (N-C6:0) [extracellular] | several | - | - | - Closed in the default model.
Transport of Hexanoate (N-C6:0), Peroxisome | Hexanoate (N-C6:0) [peroxisome] => Hexanoate (N-C6:0) [cytosol] | several | - | - | - Closed in the default model.
Intracellular Transport of Pacald | phenylacetaldehyde [cytosol] => phenylacetaldehyde [mitochondria] | several | - | - | - Closed in the default model.
Transport of Homocystine | L-Homocystine [cytosol] <=> L-Homocystine [extracellular] | several | - | - | -
3-Methoxytyramine Secretion via Secretory Vesicle (ATP Driven) | 3 3-methoxytyramine [cytosol] + 2 ATP [cytosol] + 2 H2O [cytosol] => 2 ADP [cytosol] + 2 H+ [cytosol] + 2 Pi [cytosol] + 3 3-methoxytyramine [extracellular] | several | - | - | 21749716
Homocysteine Transport, Extracellular | homocysteine [extracellular] <=> homocysteine [cytosol] | several | - | - | 21749716
Proton Diffusion | H+ [extracellular] => H+ [cytosol] | several | - | - | 21749716 Closed in the default model.
Thiamine Monophosphate Transport (Passive - Red Blood Cell) | thiamin-P [extracellular] => thiamin-P [cytosol] | several | - | - | 21749716 Closed in the default model.
Core4 (Mucin O-Glycan) Export | core 4 [Golgi apparatus] => core 4 [extracellular] | several | - | - | 25901891 Closed in the default model.
Core5 (Mucin O-Glycan) Export | core 5 [Golgi apparatus] => core 5 [extracellular] | several | - | - | 25901891 Closed in the default model.
Core7 (Mucin O-Glycan) Export | core 7 [Golgi apparatus] => core 7 [extracellular] | several | - | - | 25901891 Closed in the default model.
Core8 (Mucin O-Glycan) Export | core 8 [Golgi apparatus] => core 8 [extracellular] | several | - | - | 25901891 Closed in the default model.
Dst_Antigen (Mucin O-Glycan) Export | disialyl-T antigen [Golgi apparatus] => disialyl-T antigen [extracellular] | several | - | - | 25901891 Closed in the default model.
De-Fuc Form of Pa6 (W/O Peptide Linkage) Transport, Lysosome to Extracellular | de-Fuc form of PA6 (wo peptide linkage) [extracellular] => de-Fuc form of PA6 (wo peptide linkage) [cytosol] | several | - | - | 25901891 Closed in the default model.
Stn_Antigen (Mucin O-Glycan) Export | sialyl-Tn antigen [Golgi apparatus] => sialyl-Tn antigen [extracellular] | several | - | - | 25901891
Transport of F1Alpha, Lysosomal | F1alpha [extracellular] <=> F1alpha [lysosome] | several | 6.2.1.2 | - | -
Transport of F1Alpha, Golgi Apparatus | F1alpha [extracellular] <=> F1alpha [Golgi apparatus] | several | - | - | -
MAR08259 | F1alpha [Golgi apparatus] => F1alpha [lysosome] | several | - | - | - Closed in the default model.
Transport of gncore  1, Golgi Apparatus | glcnac-alpha-1,4-core 1 [Golgi apparatus] => glcnac-alpha-1,4-core 1 [cytosol] | several | - | - | - Closed in the default model.
Extracellular Transport of gncore  1 | glcnac-alpha-1,4-core 1 [cytosol] => glcnac-alpha-1,4-core 1 [extracellular] | several | - | - | - Closed in the default model.
Transport of 3-(4-Hydroxyphenyl)Lactate, Mitochondrial | 4-hydroxyphenyllactate [cytosol] + H+ [cytosol] <=> H+ [mitochondria] + 4-hydroxyphenyllactate [mitochondria] | several | - | - | -
Transport of 3-Hydroxy-Isobutyrate, Mitochondrial | 3-hydroxyisobutyrate [mitochondria] => 3-hydroxyisobutyrate [cytosol] | several | - | - | -
Transport of 3-Hydroxy-2-Methylpropanoate, Diffusion | 3-hydroxyisobutyrate [cytosol] <=> 3-hydroxyisobutyrate [extracellular] | several | 3.1.1.4 | - | -
Transport of 3-Hydroxypropionate, Mitochondrial | hydracrylate [cytosol] <=> hydracrylate [mitochondria] | several | - | - | -
Transport of N-Acetyl-L-Glutamate, Mitochondrial | N-acetyl-L-glutamate [cytosol] <=> N-acetyl-L-glutamate [mitochondria] | several | 6.2.1.2 | - | -
Transport of L-Homoserine, Mitochondrial | homoserine [mitochondria] => homoserine [cytosol] | several | - | - | - Closed in the default model.
Transport of Phosphatidyl Glycerol Phosphate, Mitochondrial | PGP-CL pool [mitochondria] <=> PGP-CL pool [cytosol] | several | 6.2.1.2 | - | -
Transport of O-Methylhippurate, Extracellular | O-methylhippurate [cytosol] <=> O-methylhippurate [extracellular] | several | - | - | 4436409
Transport of Prostaglandin E2, Mitochondrial | prostaglandin E2 [mitochondria] => prostaglandin E2 [cytosol] | several | - | - | - Closed in the default model.
Transport of 5Alpha-Cholest-7-En-3Beta-Ol, Endoplasmatic Reticulum | lathosterol [cytosol] <=> lathosterol [endoplasmic reticulum] | several | - | - | -
Transport of Phosphatidylglycerol, Endoplasmatic Reticulum | PG-CL pool [mitochondria] => PG-CL pool [cytosol] | several | - | - | - Closed in the default model.
Phosphatidylglycerol Transport | PG-CL pool [extracellular] <=> PG-CL pool [cytosol] | several | 3.1.3.18 | - | 2164460, 6290284
Phosphatidylglycerol Transport by ABCa3 | ATP [cytosol] + H2O [cytosol] + PG-CL pool [cytosol] => ADP [cytosol] + H+ [cytosol] + Pi [cytosol] + PG-CL pool [extracellular] | several | - | ABCA3 | -
Transport of Phosphorylase-Limit Dextrin | glycogenin G4G4 [cytosol] <=> glycogenin G4G4 [extracellular] | several | - | - | -
Transport of 3Alpha, 7Alpha-Dihydroxy-5Beta-Cholestanate, Active Transport | 3alpha,7alpha-dihydroxy-5beta-cholestanate [cytosol] + ATP [cytosol] + H2O [cytosol] => ADP [cytosol] + H+ [cytosol] + Pi [cytosol] + 3alpha,7alpha-dihydroxy-5beta-cholestanate [extracellular] | several | - | ABCB11 or ABCC3 or ABCC11 | 19498215 Closed in the default model.
Transport of 3Alpha, 7Alpha-Dihydroxy-5Beta-Cholestanate, Sodium Symport | 3alpha,7alpha-dihydroxy-5beta-cholestanate [cytosol] + Na+ [cytosol] <=> Na+ [extracellular] + 3alpha,7alpha-dihydroxy-5beta-cholestanate [extracellular] | several | - | SLC10A1 | 19498215
Transport of 3Alpha, 7Alpha, 12Alpha-Trihydroxy-5Beta-Cholestanoate, Active Transport | 3alpha,7alpha,12alpha-trihydroxy-5beta-cholestanate [cytosol] + ATP [cytosol] + H2O [cytosol] => ADP [cytosol] + H+ [cytosol] + Pi [cytosol] + 3alpha,7alpha,12alpha-trihydroxy-5beta-cholestanate [extracellular] | several | - | ABCB11 or ABCC3 or ABCC11 | 19498215 Closed in the default model.
Transport of 3Alpha, 7Alpha, 12Alpha-Trihydroxy-5Beta-Cholestanoate, Sodium Symport | 3alpha,7alpha,12alpha-trihydroxy-5beta-cholestanate [cytosol] + Na+ [cytosol] <=> Na+ [extracellular] + 3alpha,7alpha,12alpha-trihydroxy-5beta-cholestanate [extracellular] | several | - | SLC10A1 | 19498215
Transport of 5Beta-Cholestane-3Alpha, 7Alpha, 26-Triol, Active Transport | 5beta-cholestane-3alpha,7alpha,26-triol [cytosol] + ATP [cytosol] + H2O [cytosol] => ADP [cytosol] + H+ [cytosol] + Pi [cytosol] + 5beta-cholestane-3alpha,7alpha,26-triol [extracellular] | several | - | ABCB11 or ABCC3 or ABCC11 | 19498215 Closed in the default model.
Transport of 5Beta-Cholestane-3Alpha, 7Alpha, 26-Triol, Sodium Symport | 5beta-cholestane-3alpha,7alpha,26-triol [cytosol] + Na+ [cytosol] => Na+ [extracellular] + 5beta-cholestane-3alpha,7alpha,26-triol [extracellular] | several | - | SLC10A1 | 19498215 Closed in the default model.
Transport of 7-Ketolithocholate, Active Transport | ATP [cytosol] + H2O [cytosol] + 7-Ketolithocholate [cytosol] => ADP [cytosol] + H+ [cytosol] + Pi [cytosol] + 7-Ketolithocholate [extracellular] | several | - | ABCB11 or ABCC3 or ABCC11 | 19498215 Closed in the default model.
Transport of 7-Ketolithocholate, Sodium Symport | Na+ [cytosol] + 7-Ketolithocholate [cytosol] <=> Na+ [extracellular] + 7-Ketolithocholate [extracellular] | several | - | SLC10A1 | 19498215
Transport of Glycylleucine by the Apical Pept1 Amino Acid Transporters | H+ [extracellular] + Glycylleucine [extracellular] => H+ [cytosol] + Glycylleucine [cytosol] | several | - | SLC15A1 | 7858848, 14965252, 14977407, 10330047 Closed in the default model.
Hydrolysis of Glycylleucine | H2O + Glycylleucine => glycine + leucine | cytosol | - | DPEP1 or CNDP2 | 4074331, 964683 Closed in the default model.
Transport of Phenylpyruvate via Proton Symport | H+ [extracellular] + phenylpyruvate [extracellular] <=> H+ [cytosol] + phenylpyruvate [cytosol] | several | - | SLC16A7 or SLC16A3 or SLC16A1 | 4418160
Transport of Phenylpyruvate via Proton Symport, Mitochondrial | H+ [mitochondria] + phenylpyruvate [mitochondria] <=> H+ [cytosol] + phenylpyruvate [cytosol] | several | - | MPC1 and MPC2 | 22883228, 25748677
Transport 3-Methoxy-4-Hydroxymandelate, Extracellular | vanillylmandelate [cytosol] => vanillylmandelate [extracellular] | several | - | - | 15317907
Transport of Glyoxylate, Extracellular | glyoxalate [cytosol] => glyoxalate [extracellular] | several | - | - | 17055076, 23966945
2-Methylbutyrylglycine Transport, Mitochondrial | 2-methylbutyrylglycine [mitochondria] => 2-methylbutyrylglycine [cytosol] | several | - | - | - Closed in the default model.
3-Methyl-Crotonyl-Glycine Transport, Mitochondrial | 3-methylcrotonoylglycine [mitochondria] => 3-methylcrotonoylglycine [cytosol] | several | - | - | - Closed in the default model.
Isovalerylglycine Transport, Mitochondrial | isovalerylglycine [mitochondria] => isovalerylglycine [cytosol] | several | - | - | -
Transport of N-Acetyl-Tyrosine into Cytosol | N-Acetyl-Tyrosine [mitochondria] => N-Acetyl-Tyrosine [cytosol] | several | - | - | 7705801, 2507878, 11005799 Closed in the default model.
Secretion of N-Acetyl-Tyrosine | N-Acetyl-Tyrosine [cytosol] => N-Acetyl-Tyrosine [extracellular] | several | - | - | 7705801, 2507878, 11005799 Closed in the default model.
Transport of Succinylacetone | Succinylacetone [cytosol] => Succinylacetone [extracellular] | several | - | - | -
Transport of Acetyl-Vanilalanine | N-Acetylvanilalanine [mitochondria] => N-Acetylvanilalanine [cytosol] | several | - | - | - Closed in the default model.
Secretion of Acetyl-Vanilalanine | N-Acetylvanilalanine [cytosol] => N-Acetylvanilalanine [extracellular] | several | - | - | - Closed in the default model.
Secretion of Vanil-Lactate | Vanil-Lactate [cytosol] => Vanil-Lactate [extracellular] | several | - | - | - Closed in the default model.
Transport of 2-Hydroxy-3-Methyl-Valerate | 2-Hydroxy-3-Methyl-Valerate [cytosol] <=> 2-Hydroxy-3-Methyl-Valerate [extracellular] | several | - | - | -
Transport of 2-Hydroxy-Isovalerate | 2-Hydroxy-Isovalerate [cytosol] <=> 2-Hydroxy-Isovalerate [extracellular] | several | - | - | -
Transport of 2-Methyl-3-Hydroxy-Butyrate, Mitochondrial | 2-Methyl-3-Hydroxy-Butyrate [mitochondria] => 2-Methyl-3-Hydroxy-Butyrate [cytosol] | several | - | - | - Closed in the default model.
Transport of 2-Methyl-3-Hydroxy-Butyrate, Extracellular | 2-Methyl-3-Hydroxy-Butyrate [cytosol] => 2-Methyl-3-Hydroxy-Butyrate [extracellular] | several | - | - | - Closed in the default model.
Transport of 2-Methyl-3-Oxo-Valerate, Mitochondrial | 2-Methyl-3-Oxo-Valerate [mitochondria] => 2-Methyl-3-Oxo-Valerate [cytosol] | several | - | - | -
Transport of 2-Methyl-3-Hydroxy-Valerate | 2-Methyl-3-Hydroxy-Valerate [cytosol] => 2-Methyl-3-Hydroxy-Valerate [extracellular] | several | - | - | -
Transport of 3-Hydroxy-3-Methyl-Glutarate | 3-Hydroxy-3-Methyl-Glutarate [cytosol] => 3-Hydroxy-3-Methyl-Glutarate [extracellular] | several | - | - | -
Transport of 3-Methyl-Glutaconate, Mitochondrial | 3-Methyl-Glutaconate [mitochondria] => 3-Methyl-Glutaconate [cytosol] | several | - | - | - Closed in the default model.
Transport of 3-Methyl-Glutaconate, Extracellular | 3-Methyl-Glutaconate [cytosol] => 3-Methyl-Glutaconate [extracellular] | several | - | - | - Closed in the default model.
Transport of 3-Methyl-Glutarate | 3-Methyl-Glutarate [cytosol] => 3-Methyl-Glutarate [extracellular] | several | - | - | - Closed in the default model.
Transport of Propionyl-Glycine, Mitochondrial | Propionyl-Glycine [mitochondria] => Propionyl-Glycine [cytosol] | several | - | - | - Closed in the default model.
Transport of Propionyl-Glycine, Extracellular | Propionyl-Glycine [cytosol] => Propionyl-Glycine [extracellular] | several | - | - | - Closed in the default model.
Transport of Mevalonate-Lactone | Mevalonate-Lactone [cytosol] => Mevalonate-Lactone [extracellular] | several | - | - | 11522061 Closed in the default model.
Transport of Tiglylglycine, Mitochondrial | Tiglyl Glycine [mitochondria] => Tiglyl Glycine [cytosol] | several | - | - | - Closed in the default model.
Transport of Tiglylglycine, Extracellular | Tiglyl Glycine [cytosol] => Tiglyl Glycine [extracellular] | several | - | - | - Closed in the default model.
Transport of 3-Hydroxy-Glutarate, Mitochondrial | 3-Hydroxy-Glutarate [mitochondria] => 3-Hydroxy-Glutarate [cytosol] | several | - | - | 16573641, 18348873, 16111821
Transport of 3-Hydroxy-Glutarate, Extracellular | 3-Hydroxy-Glutarate [cytosol] => 3-Hydroxy-Glutarate [extracellular] | several | - | - | 16573641, 18348873, 16111821 Closed in the default model.
Transport of Glutaconate, Mitochondrial | Glutaconate [mitochondria] => Glutaconate [cytosol] | several | - | - | 15922108 Closed in the default model.
Transport of Glutaconate, Extracellular | Glutaconate [cytosol] => Glutaconate [extracellular] | several | - | - | 15922108 Closed in the default model.
Transport of 3-Hydroxy-Isovalerate, Mitochondrial | 3-Hydroxyisovaleric Acid [mitochondria] => 3-Hydroxyisovaleric Acid [cytosol] | several | - | - | 4684367, 7116632 Closed in the default model.
Transport of 3-Hydroxy-Isovalerate, Extracellular | 3-Hydroxyisovaleric Acid [cytosol] => 3-Hydroxyisovaleric Acid [extracellular] | several | - | - | 4684367, 7116632 Closed in the default model.
Transport of 3-Hydroxy-Adipate, Peroxisomal | 3-Hydroxy-Adipate [peroxisome] => 3-Hydroxy-Adipate [cytosol] | several | - | - | 2739576
Transport of 3-Hydroxy-Adipate, Extracellular | 3-Hydroxy-Adipate [cytosol] => 3-Hydroxy-Adipate [extracellular] | several | - | - | 2739576
Transportof 3-Hydroxy-Sebacic Acid, Peroxisomal | 3-Hydroxy-Sebacic Acid [peroxisome] => 3-Hydroxy-Sebacic Acid [cytosol] | several | - | - | 8295400, 14708889, 1444166
Transport of 3-Hydroxy-Sebacic Acid, Extracellular | 3-Hydroxy-Sebacic Acid [cytosol] => 3-Hydroxy-Sebacic Acid [extracellular] | several | 2.3.1.1 | - | 8295400, 14708889, 1444166
Transport of 3-Hydoxy-Suberic Acid, Peroxisomal | 3-Hydoxy-Suberic Acid [peroxisome] => 3-Hydoxy-Suberic Acid [cytosol] | several | - | - | 2001377
Transport of 3-Hydoxy-Suberic Acid, Extracellular | 3-Hydoxy-Suberic Acid [cytosol] => 3-Hydoxy-Suberic Acid [extracellular] | several | - | - | 2001377
Transport of 5-Hydroxy-Hexanoate, Extracellular | 5-Hydroxyhexanoic Acid [cytosol] => 5-Hydroxyhexanoic Acid [extracellular] | several | 2.6.1.2 | - | 8371066 Closed in the default model.
Transport of 7-Hydroxy-Octanoate, Extracellular | 7-Hydroxy-Octanoate [cytosol] => 7-Hydroxy-Octanoate [extracellular] | several | - | - | 8799296, 2094705 Closed in the default model.
Transport of Ethylmalonic Acid | Ethylmalonic Acid [cytosol] => Ethylmalonic Acid [extracellular] | several | - | - | 500826, 8283379, 22133302, 8725270 Closed in the default model.
Transport of Hexanoyl-Glycine | Hexanoyl-Glycine [cytosol] => Hexanoyl-Glycine [extracellular] | several | - | - | 500826, 8283379, 22133302, 8725270 Closed in the default model.
Transport of Methyl-Succinate | Methyl-Succinate [cytosol] => Methyl-Succinate [extracellular] | several | - | - | 8799296, 2094705 Closed in the default model.
Transport of Suberyl-Glycine | Suberyl-Glycine [cytosol] => Suberyl-Glycine [extracellular] | several | - | - | 2775902, 947635 Closed in the default model.
Transport of 4-Hydroxy-Butyrate, Mitochondrial | 4-Hydroxy-Butyrate [mitochondria] => 4-Hydroxy-Butyrate [cytosol] | several | - | - | 9553943, 3126356
Transport of 4-Hydroxy-Butyrate, Extracellular | 4-Hydroxy-Butyrate [cytosol] => 4-Hydroxy-Butyrate [extracellular] | several | - | - | 9553943, 3126356
1-Alkyl 2-Acylglycerol 3-Phosphocholine Transport | 1-alkyl-2-lysoglycerol-3-phosphocholine [cytosol] + ATP [cytosol] + H2O [cytosol] => 1-alkyl-2-lysoglycerol-3-phosphocholine [extracellular] + ADP [cytosol] + H+ [cytosol] + Pi [cytosol] | several | 3.6.3.44, 3.6.3.1 | ABCB4 or ATP8B1 or ATP8B2 or ABCA1 or ATP10A | 9070263, 11355874, 25947375 Closed in the default model.
Transport of 1-Alkyl 2-Acteylglycerol 3-Phosphocholine | 2-acetyl-1-alkyl-sn-glycero-3-phosphocholine [cytosol] + ATP [cytosol] + H2O [cytosol] => 2-acetyl-1-alkyl-sn-glycero-3-phosphocholine [extracellular] + ADP [cytosol] + H+ [cytosol] + Pi [cytosol] | several | 3.6.3.44, 3.6.3.1 | ABCB4 or ATP8B1 or ATP8B2 or ABCA1 or ATP10A | 9070263, 11355874, 25947375 Closed in the default model.
Transport of Sphingomyeline | SM pool [cytosol] => SM pool [extracellular] | several | - | - | -
Extracellular Transport of Digalactosylceramidesulfate, Active Transport | ATP [cytosol] + digalactosylceramidesulfate [cytosol] + H2O [cytosol] => ADP [cytosol] + digalactosylceramidesulfate [extracellular] + H+ [cytosol] + Pi [cytosol] | several | 3.6.3.44 | ABCB1 or ABCC1 | - Closed in the default model.
Extracellular Transport of Sphingomyeline, Active Transport | ATP [cytosol] + H2O [cytosol] + SM pool [cytosol] => ADP [cytosol] + H+ [cytosol] + Pi [cytosol] + SM pool [extracellular] | several | 3.6.3.44 | ABCB1 or ABCC1 | - Closed in the default model.
Transport of 2-Hydroxy-Glutarate, Extracellular | 2-Hydroxy-Glutarate [cytosol] => 2-Hydroxy-Glutarate [extracellular] | several | - | - | 16573641 Closed in the default model.
Transport of Glutarate, Extracellular | Glutarate [cytosol] => Glutarate [extracellular] | several | - | - | - Closed in the default model.
Transport of 7Z, 10Z-Hexadecadienoic Acid into Cytosol | 7Z,10Z-Hexadecadienoic Acid [mitochondria] + H+ [inner mitochondria] => H+ [mitochondria] + 7Z,10Z-Hexadecadienoic Acid [cytosol] | several | - | UCP1 | 20388489, 18628202, 11446442, 10428973 Closed in the default model.
Transport of 7Z, 10Z-Hexadecadienoic Acid into Extracellular Space | ATP [cytosol] + H2O [cytosol] + 7Z,10Z-Hexadecadienoic Acid [cytosol] => ADP [cytosol] + H+ [cytosol] + Pi [cytosol] + 7Z,10Z-Hexadecadienoic Acid [extracellular] | several | - | - | 24653705, 9831619, 5555776, 23104810 Closed in the default model.
Transport of 7, 10, 13-Hexadecatrienoic Acid into Cytosol | (Z,Z,Z)-7,10,13-Hexadecatrienoic Acid [mitochondria] + H+ [inner mitochondria] => H+ [mitochondria] + (Z,Z,Z)-7,10,13-Hexadecatrienoic Acid [cytosol] | several | - | UCP1 | 20388489, 18628202, 11446442, 10428973 Closed in the default model.
Transport of 7, 10, 13-Hexadecatrienoic Acid into Extracellular Space | ATP [cytosol] + H2O [cytosol] + (Z,Z,Z)-7,10,13-Hexadecatrienoic Acid [cytosol] => ADP [cytosol] + H+ [cytosol] + Pi [cytosol] + (Z,Z,Z)-7,10,13-Hexadecatrienoic Acid [extracellular] | several | - | - | 24653705, 9831619, 5555776, 23104810 Closed in the default model.
Transport of Trans-Delta-2-Heptadecanoic Acid, Mitochondrial | Trans-Delta-2-Heptadecanoic Acid [mitochondria] + H+ [inner mitochondria] => H+ [mitochondria] + Trans-Delta-2-Heptadecanoic Acid [cytosol] | several | - | UCP1 | 20388489, 18628202, 11446442, 10428973 Closed in the default model.
Transport of Trans-Delta-2-Heptadecanoic Acid, Extracellular | ATP [cytosol] + H2O [cytosol] + Trans-Delta-2-Heptadecanoic Acid [cytosol] => ADP [cytosol] + H+ [cytosol] + Pi [cytosol] + Trans-Delta-2-Heptadecanoic Acid [extracellular] | several | - | - | 24653705, 9831619, 5555776, 23104810 Closed in the default model.
Transport of Trans, Cis, Cis-2, 11, 14-Eicosatrienoic Acid | ATP [cytosol] + H2O [cytosol] + Trans,Cis,Cis-2,11,14-Eicosatrienoic Acid [cytosol] => ADP [cytosol] + H+ [cytosol] + Pi [cytosol] + Trans,Cis,Cis-2,11,14-Eicosatrienoic Acid [extracellular] | several | - | - | - Closed in the default model.
Transport of 5, 8, 11, 14, 17-Eicosapentenoic Acid, Mitochondrial | 5,8,11,14,17-Eicosapentenoic Acid [mitochondria] + H+ [inner mitochondria] => H+ [mitochondria] + 5,8,11,14,17-Eicosapentenoic Acid [cytosol] | several | - | UCP1 | 20388489, 18628202, 11446442, 10428973 Closed in the default model.
Transport of 5, 8, 11, 14, 17-Eicosapentenoic Acid, Extracellular Space | ATP [cytosol] + H2O [cytosol] + 5,8,11,14,17-Eicosapentenoic Acid [cytosol] => ADP [cytosol] + H+ [cytosol] + Pi [cytosol] + 5,8,11,14,17-Eicosapentenoic Acid [extracellular] | several | - | - | 24653705, 9831619, 5555776, 23104810 Closed in the default model.
Transport of Androst-4-Ene-3, 17-Dione, Extracellular | 4-androstene-3,17-dione [cytosol] + ATP [cytosol] + H2O [cytosol] => ADP [cytosol] + H+ [cytosol] + Pi [cytosol] + 4-androstene-3,17-dione [extracellular] | several | - | ABCB1 | 15290871
Transport of 5Alpha-Androstane-3Alpha, 17Beta-Diol, Extracellular | 5alpha-androstane-3alpha,17beta-diol [cytosol] + ATP [cytosol] + H2O [cytosol] => ADP [cytosol] + H+ [cytosol] + Pi [cytosol] + 5alpha-androstane-3alpha,17beta-diol [extracellular] | several | - | ABCB1 | 15290871
Transport of 2-Hydroxyestradiol-17Beta, Extracellular | 2-hydroxyestradiol-17beta [cytosol] + ATP [cytosol] + H2O [cytosol] => ADP [cytosol] + H+ [cytosol] + Pi [cytosol] + 2-hydroxyestradiol-17beta [extracellular] | several | - | ABCB1 | 15290871 Closed in the default model.
Transport of 2-Methoxyestrone, Extracellular | 2-methoxyestrone [cytosol] + ATP [cytosol] + H2O [cytosol] => ADP [cytosol] + H+ [cytosol] + Pi [cytosol] + 2-methoxyestrone [extracellular] | several | - | ABCB1 | 15290871 Closed in the default model.
Transport of 2-Methoxyestradiol-17Beta, Extracellular | 2-methoxyestradiol-17beta [cytosol] + ATP [cytosol] + H2O [cytosol] => ADP [cytosol] + H+ [cytosol] + Pi [cytosol] + 2-methoxyestradiol-17beta [extracellular] | several | - | ABCB1 | 15290871
Transport of 21-Hydroxyallopregnanolone, Extracellular | 21-hydroxyallopregnanolone [cytosol] + ATP [cytosol] + H2O [cytosol] => ADP [cytosol] + H+ [cytosol] + Pi [cytosol] + 21-hydroxyallopregnanolone [extracellular] | several | - | ABCB1 | 15290871
Transport of 11-Deoxycortisol, Extracellular | 11-deoxycortisol [cytosol] + ATP [cytosol] + H2O [cytosol] => ADP [cytosol] + H+ [cytosol] + Pi [cytosol] + 11-deoxycortisol [extracellular] | several | - | ABCB1 | 15290871
Transport of 11-Deoxycorticosterone, Extracellular | 11-deoxycorticosterone [cytosol] + ATP [cytosol] + H2O [cytosol] => ADP [cytosol] + H+ [cytosol] + Pi [cytosol] + 11-deoxycorticosterone [extracellular] | several | - | ABCB1 | 15290871
Transport of Pregnenolone, Extracellular | ATP [cytosol] + H2O [cytosol] + pregnenolone [cytosol] => ADP [cytosol] + H+ [cytosol] + Pi [cytosol] + pregnenolone [extracellular] | several | - | ABCB1 | 15290871
Transport of Allopregnanolone, Extracellular | allopregnanolone [cytosol] + ATP [cytosol] + H2O [cytosol] => ADP [cytosol] + H+ [cytosol] + Pi [cytosol] + allopregnanolone [extracellular] | several | - | ABCB1 | 15290871
Transport of 17Alpha-Hydroxyprogesterone, Extracellular | 17alpha-hydroxyprogesterone [cytosol] + ATP [cytosol] + H2O [cytosol] => ADP [cytosol] + H+ [cytosol] + Pi [cytosol] + 17alpha-hydroxyprogesterone [extracellular] | several | - | ABCB1 | 15290871
Transport of 17Alpha-Hydroxypregnenolone, Extracellular | 17alpha-hydroxypregnenolone [cytosol] + ATP [cytosol] + H2O [cytosol] => ADP [cytosol] + H+ [cytosol] + Pi [cytosol] + 17alpha-hydroxypregnenolone [extracellular] | several | - | ABCB1 | 15290871
Transport of 5Alpha-Pregnane-3, 20-Dione, Extracellular | 5alpha-pregnane-3,20-dione [cytosol] + ATP [cytosol] + H2O [cytosol] => ADP [cytosol] + H+ [cytosol] + Pi [cytosol] + 5alpha-pregnane-3,20-dione [extracellular] | several | - | ABCB1 | 15290871
Transport of Pregnenolone Sulfate, Extracellular | ATP [cytosol] + H2O [cytosol] + pregnenolone sulfate [cytosol] => ADP [cytosol] + H+ [cytosol] + Pi [cytosol] + pregnenolone sulfate [extracellular] | several | - | ABCB1 | 15290871
Transport of 17Alpha-Hydroxypregnenolone Sulfate, Extracellular | 17alpha-hydroxypregnenolone sulfate [cytosol] + ATP [cytosol] + H2O [cytosol] => ADP [cytosol] + H+ [cytosol] + Pi [cytosol] + 17alpha-hydroxypregnenolone sulfate [extracellular] | several | - | ABCB1 | 15290871
Transport (ATP-Dependent) into Extracellular Space | 4-hydroxy-2-nonenal [cytosol] + ATP [cytosol] + H2O [cytosol] => ADP [cytosol] + H+ [cytosol] + Pi [cytosol] + 4-hydroxy-2-nonenal [extracellular] | several | 3.6.3.44 | ABCC1 | 17121932
Transport by Glut-5 Transporter into Extracellular Space | D-glucarate [extracellular] => D-glucarate [cytosol] | several | - | SLC2A5 | 23084044 Closed in the default model.
2-Hydroxyphenylacetate Proton Symport, Cytosol | 2-hydroxyphenylacetate [cytosol] + H+ [cytosol] <=> H+ [extracellular] + 2-hydroxyphenylacetate [extracellular] | several | 3.6.3.44 | SLC16A1 | 15686408
N (8)-Acetylspermidinium Transport, Cytosol | N8-acetylspermidine [cytosol] <=> N8-acetylspermidine [extracellular] | several | - | SLC22A1 | 23851697
Facilitated Diffusion Through Uniport Oct1 into Extracellular Space | N-methylhistamine [cytosol] => N-methylhistamine [extracellular] | several | 3.6.3.44 | SLC22A3 | 12883891, 16648665 Closed in the default model.
Facilitated Diffusion Through Uniport Oct2 into Extracellular Space | N-methylsalsolinol [cytosol] => N-methylsalsolinol [extracellular] | several | - | SLC22A2 | 17460754 Closed in the default model.
Transport by Pmat Transporter into Extracellular Space | H+ [cytosol] + N-methylsalsolinol [cytosol] <=> H+ [extracellular] + N-methylsalsolinol [extracellular] | several | 3.6.3.44 | SLC29A4 | 26376205
Facilitated Diffusion Through Uniport Oct2 into Extracellular Space | salsolinol [cytosol] <=> salsolinol [extracellular] | several | 3.6.3.44 | SLC22A2 | 17460754
Transport by Monocarboxylate Transporter-2 into Extracellular Space | H+ [extracellular] + 2-oxobutyrate [extracellular] <=> 2-oxobutyrate [cytosol] + H+ [cytosol] | several | - | SLC16A7 | 9786900, 17502341
MAR05348 | 2-oxobutyrate [cytosol] + H+ [cytosol] => 2-oxobutyrate [mitochondria] + H+ [mitochondria] | several | - | SLC16A8 or SLC16A6 or SLC16A7 or SLC16A3 or SLC16A1 or SLC16A4 or SLC16A5 | 12107270, 12739169, 12829793, 17245649, 18375207, 8476015, 8557697, 9786900